One subsystem of Lactobacillus gasseri strain 497_LGAS (Tjmoutinho/Lactobacillus), a genome-scale metabolic model of Lactobacillus gasseri: 95 reactions and 69 genes.
The model file names no subsystems; reactions are grouped by the subsystem or pathway that their identifiers have in BiGG, VMH, KEGG or MetaCyc, so a group may be only a fragment of its pathway.

- 2 H+ [cytosol] + H2 [cytosol] + Ubiquinone-8 [cytosol] => 2 H+ [extracellular] + Ubiquinol-8 [cytosol]. hydrogenase (ubiquinone-8: 2 protons) (EC 1.18.99.1), encoded by 1596__SBML_DOTSBML_DOT__peg.429.
- H2O [cytosol] + ATP [cytosol] + L-methionine R-oxide [extracellular] => ADP [cytosol] + Phosphate [cytosol] + H+ [cytosol] + L-methionine R-oxide [cytosol]. L-methionine R-oxide transport via ABC system, encoded by 1596__SBML_DOTSBML_DOT__peg.106 and 1596__SBML_DOTSBML_DOT__peg.108.
- H2O [cytosol] + ATP [cytosol] + Pb [cytosol] => ADP [cytosol] + Phosphate [cytosol] + H+ [cytosol] + Pb [extracellular]. Lead (Pb+2) ABC transporter, encoded by 1596__SBML_DOTSBML_DOT__peg.1072.
- Glycine [extracellular] + H+ [extracellular] <=> Glycine [cytosol] + H+ [cytosol]. glycine transport in/out via proton symport (EC 2.A.3.1.-), encoded by 1596__SBML_DOTSBML_DOT__peg.1624 or 1596__SBML_DOTSBML_DOT__peg.1751.
- H2O [cytosol] + ATP [cytosol] + L-alanylglycine [extracellular] => ADP [cytosol] + Phosphate [cytosol] + H+ [cytosol] + L-alanylglycine [cytosol]. oligopeptide-transporting ATPase (EC 3.6.3.23, 3.A.1.5.-), encoded by 1596__SBML_DOTSBML_DOT__peg.38 or 1596__SBML_DOTSBML_DOT__peg.40 or 1596__SBML_DOTSBML_DOT__peg.37 or (1596__SBML_DOTSBML_DOT__peg.1101 or 1596__SBML_DOTSBML_DOT__peg.351 or 1596__SBML_DOTSBML_DOT__peg.41 or 1596__SBML_DOTSBML_DOT__peg.42).
- H2O [cytosol] + ATP [cytosol] + ala-L-Thr-L [extracellular] => ADP [cytosol] + Phosphate [cytosol] + H+ [cytosol] + ala-L-Thr-L [cytosol]. Dipeptide transport via ABC system (ala-thr) (EC 3.A.1.5.-), encoded by 1596__SBML_DOTSBML_DOT__peg.38 or 1596__SBML_DOTSBML_DOT__peg.40 or 1596__SBML_DOTSBML_DOT__peg.37 or (1596__SBML_DOTSBML_DOT__peg.1101 or 1596__SBML_DOTSBML_DOT__peg.351 or 1596__SBML_DOTSBML_DOT__peg.41 or 1596__SBML_DOTSBML_DOT__peg.42).
- H2O [cytosol] + ATP [cytosol] + ala-L-glu-L [extracellular] => ADP [cytosol] + Phosphate [cytosol] + H+ [cytosol] + ala-L-glu-L [cytosol]. Dipeptide transport via ABC system (ala-glu) (EC 3.A.1.5.-), encoded by 1596__SBML_DOTSBML_DOT__peg.38 or 1596__SBML_DOTSBML_DOT__peg.40 or 1596__SBML_DOTSBML_DOT__peg.37 or (1596__SBML_DOTSBML_DOT__peg.1101 or 1596__SBML_DOTSBML_DOT__peg.351 or 1596__SBML_DOTSBML_DOT__peg.41 or 1596__SBML_DOTSBML_DOT__peg.42).
- Phosphoenolpyruvate [cytosol] + Salicin [extracellular] <=> Pyruvate [cytosol] + Salicin-6P [cytosol]. salicin transport via PEP:Pyr PTS, encoded by (1596__SBML_DOTSBML_DOT__peg.1063 or 1596__SBML_DOTSBML_DOT__peg.1105 or 1596__SBML_DOTSBML_DOT__peg.501 or 1596__SBML_DOTSBML_DOT__peg.510 or 1596__SBML_DOTSBML_DOT__peg.969) and (1596__SBML_DOTSBML_DOT__peg.1063 or 1596__SBML_DOTSBML_DOT__peg.1105 or 1596__SBML_DOTSBML_DOT__peg.501 or 1596__SBML_DOTSBML_DOT__peg.510 or 1596__SBML_DOTSBML_DOT__peg.969) and (1596__SBML_DOTSBML_DOT__peg.1063 or 1596__SBML_DOTSBML_DOT__peg.1105 or 1596__SBML_DOTSBML_DOT__peg.501 or 1596__SBML_DOTSBML_DOT__peg.510 or 1596__SBML_DOTSBML_DOT__peg.969) and 1596__SBML_DOTSBML_DOT__peg.1485.
- Phosphoenolpyruvate [cytosol] + GLUM [extracellular] <=> Pyruvate [cytosol] + D-Glucosamine phosphate [cytosol]. D-glucosamine transport via PEP:Pyr PTS, encoded by 1596__SBML_DOTSBML_DOT__peg.1485.
- Phosphoenolpyruvate [cytosol] + D-Fructose [extracellular] <=> Pyruvate [cytosol] + D-fructose-1-phosphate [cytosol]. D-fructose transport via PEP:Pyr PTS, encoded by 1596__SBML_DOTSBML_DOT__peg.1485 and 1596__SBML_DOTSBML_DOT__peg.940 and 1596__SBML_DOTSBML_DOT__peg.940 and 1596__SBML_DOTSBML_DOT__peg.940.
- Phosphoenolpyruvate [cytosol] + D-Mannitol [extracellular] <=> Pyruvate [cytosol] + D-mannitol-1-phosphate [cytosol]. mannitol transport via PEP:Pyr PTS, encoded by 1596__SBML_DOTSBML_DOT__peg.1485.
- Phosphoenolpyruvate [cytosol] + Maltose [extracellular] <=> Pyruvate [cytosol] + maltose-6-phosphate [cytosol]. maltose transport via PEP:Pyr PTS, encoded by 1596__SBML_DOTSBML_DOT__peg.1485.
- Phosphoenolpyruvate [cytosol] + Sucrose [extracellular] <=> Pyruvate [cytosol] + 6-Phosphosucrose [cytosol]. sucrose transport via PEP:Pyr PTS, encoded by 1596__SBML_DOTSBML_DOT__peg.1485 and 1596__SBML_DOTSBML_DOT__peg.993 and 1596__SBML_DOTSBML_DOT__peg.993.
- Phosphoenolpyruvate [cytosol] + Dulcose [extracellular] <=> Pyruvate [cytosol] + Galactitol 1-phosphate [cytosol]. Galactitol transport via PEP:Pyr PTS, encoded by (1596__SBML_DOTSBML_DOT__peg.840 or 1596__SBML_DOTSBML_DOT__peg.875) and 1596__SBML_DOTSBML_DOT__peg.1485.
- Phosphoenolpyruvate [cytosol] + N-Acetyl-D-glucosamine [extracellular] <=> Pyruvate [cytosol] + N-Acetyl-D-glucosamine 6-phosphate [cytosol]. N-Acetyl-D-glucosamine transport via PEP:Pyr PTS, encoded by 1596__SBML_DOTSBML_DOT__peg.1485.
- Phosphoenolpyruvate [cytosol] + Ursin [extracellular] <=> Pyruvate [cytosol] + Arbutin-6P [cytosol]. arbutin transport via PEP:Pyr PTS, encoded by (1596__SBML_DOTSBML_DOT__peg.1063 or 1596__SBML_DOTSBML_DOT__peg.1105 or 1596__SBML_DOTSBML_DOT__peg.501 or 1596__SBML_DOTSBML_DOT__peg.510 or 1596__SBML_DOTSBML_DOT__peg.969) and (1596__SBML_DOTSBML_DOT__peg.1063 or 1596__SBML_DOTSBML_DOT__peg.1105 or 1596__SBML_DOTSBML_DOT__peg.501 or 1596__SBML_DOTSBML_DOT__peg.510 or 1596__SBML_DOTSBML_DOT__peg.969) and (1596__SBML_DOTSBML_DOT__peg.1063 or 1596__SBML_DOTSBML_DOT__peg.1105 or 1596__SBML_DOTSBML_DOT__peg.501 or 1596__SBML_DOTSBML_DOT__peg.510 or 1596__SBML_DOTSBML_DOT__peg.969) and 1596__SBML_DOTSBML_DOT__peg.1485.
- Phosphoenolpyruvate [cytosol] + LACT [extracellular] <=> Pyruvate [cytosol] + Lactose-6-phosphate [cytosol]. Lactose transport via PEP:Pyr PTS, encoded by (1596__SBML_DOTSBML_DOT__peg.1285 or 1596__SBML_DOTSBML_DOT__peg.1871) or (1596__SBML_DOTSBML_DOT__peg.1284 or 1596__SBML_DOTSBML_DOT__peg.1872) or (1596__SBML_DOTSBML_DOT__peg.1285 or 1596__SBML_DOTSBML_DOT__peg.1871).
- Phosphoenolpyruvate [cytosol] + Sorbitol [extracellular] <=> Pyruvate [cytosol] + Sorbitol 6-phosphate [cytosol]. D-sorbitol transport via PEP:Pyr PTS, encoded by 1596__SBML_DOTSBML_DOT__peg.1485.
- Phosphoenolpyruvate [cytosol] + D-Mannose [extracellular] <=> Pyruvate [cytosol] + D-mannose-6-phosphate [cytosol]. D-mannose transport via PEP:Pyr PTS, encoded by (1596__SBML_DOTSBML_DOT__peg.1015 or 1596__SBML_DOTSBML_DOT__peg.997) or ((1596__SBML_DOTSBML_DOT__peg.1017 or 1596__SBML_DOTSBML_DOT__peg.1830 or 1596__SBML_DOTSBML_DOT__peg.404) and (1596__SBML_DOTSBML_DOT__peg.1017 or 1596__SBML_DOTSBML_DOT__peg.404) and 1596__SBML_DOTSBML_DOT__peg.1016 and 1596__SBML_DOTSBML_DOT__peg.1485).
- D-Glucose [extracellular] + Phosphoenolpyruvate [cytosol] <=> Pyruvate [cytosol] + D-glucose-6-phosphate [cytosol]. D-glucose transport via PEP:Pyr PTS, encoded by 1596__SBML_DOTSBML_DOT__peg.1485.
- Phosphoenolpyruvate [cytosol] + TRHL [extracellular] <=> Pyruvate [cytosol] + Trehalose 6-phosphate [cytosol]. trehalose transport via PEP:Pyr PTS, encoded by 1596__SBML_DOTSBML_DOT__peg.1485 and 1596__SBML_DOTSBML_DOT__peg.205 and 1596__SBML_DOTSBML_DOT__peg.205.
- Phosphoenolpyruvate [cytosol] + CELB [extracellular] <=> Pyruvate [cytosol] + cellobiose 6-phoshate [cytosol]. cellobiose transport via PEP:Pyr PTS, encoded by ((1596__SBML_DOTSBML_DOT__peg.1291 or 1596__SBML_DOTSBML_DOT__peg.1419 or 1596__SBML_DOTSBML_DOT__peg.1653 or 1596__SBML_DOTSBML_DOT__peg.1661 or 1596__SBML_DOTSBML_DOT__peg.1863 or 1596__SBML_DOTSBML_DOT__peg.266 or 1596__SBML_DOTSBML_DOT__peg.497 or 1596__SBML_DOTSBML_DOT__peg.888) and 1596__SBML_DOTSBML_DOT__peg.1656) or 1596__SBML_DOTSBML_DOT__peg.1654.
- H2O [cytosol] + ATP [cytosol] + Cd2+ [cytosol] => ADP [cytosol] + Phosphate [cytosol] + H+ [cytosol] + Cd2+ [extracellular]. Cadmium-translocating P-type ATPase (EC 3.6.3.3, 3.6.3.46, 3.A.3.-.-), encoded by 1596__SBML_DOTSBML_DOT__peg.1072.
- H2O [cytosol] + ATP [cytosol] + Glycerol-3-phosphate [extracellular] => ADP [cytosol] + Phosphate [cytosol] + H+ [cytosol] + Glycerol-3-phosphate [cytosol]. ATP phosphohydrolase (glycerol-3-phosphate-importing) (EC 3.6.3.20, 7.6.2.j), encoded by 1596__SBML_DOTSBML_DOT__peg.825.
- H2O [cytosol] => H2O [extracellular]. H2Ot5, no gene assigned.
- H2O [cytosol] + ATP [cytosol] + Cys-Gly [extracellular] => ADP [cytosol] + Phosphate [cytosol] + H+ [cytosol] + Cys-Gly [cytosol]. oligopeptide-transporting ATPase (EC 3.6.3.23, 3.A.1.5.-), encoded by 1596__SBML_DOTSBML_DOT__peg.38 or 1596__SBML_DOTSBML_DOT__peg.40 or 1596__SBML_DOTSBML_DOT__peg.37 or (1596__SBML_DOTSBML_DOT__peg.1101 or 1596__SBML_DOTSBML_DOT__peg.351 or 1596__SBML_DOTSBML_DOT__peg.41 or 1596__SBML_DOTSBML_DOT__peg.42).
- L-Arginine [extracellular] + Ornithine [cytosol] <=> L-Arginine [cytosol] + Ornithine [extracellular]. arginine/ornithine antiporter, encoded by 1596__SBML_DOTSBML_DOT__peg.1837 or 1596__SBML_DOTSBML_DOT__peg.236.
- H2O [cytosol] + ATP [cytosol] + Gly-Met [extracellular] => ADP [cytosol] + Phosphate [cytosol] + H+ [cytosol] + Gly-Met [cytosol]. oligopeptide-transporting ATPase (EC 3.6.3.23, 3.A.1.5.-), encoded by 1596__SBML_DOTSBML_DOT__peg.38 or 1596__SBML_DOTSBML_DOT__peg.40 or 1596__SBML_DOTSBML_DOT__peg.37 or (1596__SBML_DOTSBML_DOT__peg.1101 or 1596__SBML_DOTSBML_DOT__peg.351 or 1596__SBML_DOTSBML_DOT__peg.41 or 1596__SBML_DOTSBML_DOT__peg.42).
- H2O [cytosol] + ATP [cytosol] + Phosphate [extracellular] <=> ADP [cytosol] + 2 Phosphate [cytosol] + H+ [cytosol]. phosphate-transporting ATPase (EC 3.6.3.27, 3.A.1.7.-, 7.3.2.1), encoded by (1596__SBML_DOTSBML_DOT__peg.233 or 1596__SBML_DOTSBML_DOT__peg.234) and 1596__SBML_DOTSBML_DOT__peg.230 and 1596__SBML_DOTSBML_DOT__peg.231 and 1596__SBML_DOTSBML_DOT__peg.232.
- H2O [cytosol] + ATP [cytosol] + L-Methionine [extracellular] => ADP [cytosol] + Phosphate [cytosol] + L-Methionine [cytosol] + H+ [cytosol]. nonpolar-amino-acid-transporting ATPase (EC 3.6.3.22), encoded by 1596__SBML_DOTSBML_DOT__peg.106 and 1596__SBML_DOTSBML_DOT__peg.108.
- 0.5 O2 [cytosol] + 2.5 H+ [cytosol] + Ubiquinol-8 [cytosol] => H2O [cytosol] + 2.5 H+ [extracellular] + Ubiquinone-8 [cytosol]. cytochrome oxidase bo3 (ubiquinol-8: 2.5 protons), encoded by 1596__SBML_DOTSBML_DOT__peg.428 and 1596__SBML_DOTSBML_DOT__peg.429.
- H2O [cytosol] + ATP [cytosol] + Zn2+ [extracellular] => ADP [cytosol] + Phosphate [cytosol] + Zn2+ [cytosol] + H+ [cytosol]. zinc transport via ABC system (EC 3.A.1.15.-, 7.2.2.s), encoded by 1596__SBML_DOTSBML_DOT__peg.935.
- H2O [cytosol] + ATP [cytosol] + ala-L-asp-L [extracellular] => ADP [cytosol] + Phosphate [cytosol] + H+ [cytosol] + ala-L-asp-L [cytosol]. oligopeptide-transporting ATPase (EC 3.6.3.23, 3.A.1.5.-), encoded by 1596__SBML_DOTSBML_DOT__peg.38 or 1596__SBML_DOTSBML_DOT__peg.40 or 1596__SBML_DOTSBML_DOT__peg.37 or (1596__SBML_DOTSBML_DOT__peg.1101 or 1596__SBML_DOTSBML_DOT__peg.351 or 1596__SBML_DOTSBML_DOT__peg.41 or 1596__SBML_DOTSBML_DOT__peg.42).
- H2O [cytosol] + ATP [cytosol] + Gly-Phe [extracellular] => ADP [cytosol] + Phosphate [cytosol] + H+ [cytosol] + Gly-Phe [cytosol]. Gly-Phe ABC transporters (EC 3.A.1.5.-), encoded by 1596__SBML_DOTSBML_DOT__peg.38 or 1596__SBML_DOTSBML_DOT__peg.40 or 1596__SBML_DOTSBML_DOT__peg.37 or (1596__SBML_DOTSBML_DOT__peg.1101 or 1596__SBML_DOTSBML_DOT__peg.351 or 1596__SBML_DOTSBML_DOT__peg.41 or 1596__SBML_DOTSBML_DOT__peg.42).
- H+ [extracellular] + D-Serine [extracellular] <=> H+ [cytosol] + D-Serine [cytosol]. D-serine transport via proton symport (EC 2.A.3.1.-), encoded by 1596__SBML_DOTSBML_DOT__peg.1624 or 1596__SBML_DOTSBML_DOT__peg.1751.
- L-Glutamate [extracellular] + GABA [cytosol] <=> L-Glutamate [cytosol] + GABA [extracellular]. 4-aminobutyrate/glutamate antiport, encoded by 1596__SBML_DOTSBML_DOT__peg.1805.
- L-Serine [extracellular] + H+ [extracellular] <=> L-Serine [cytosol] + H+ [cytosol]. SERt2 (EC 2.A.42.-.-), encoded by 1596__SBML_DOTSBML_DOT__peg.1624 or 1596__SBML_DOTSBML_DOT__peg.1751.
- H2O [cytosol] + ATP [cytosol] + D-Methionine [extracellular] => ADP [cytosol] + Phosphate [cytosol] + H+ [cytosol] + D-Methionine [cytosol]. D-methionine transport via ABC system (EC 7.4.2.j), encoded by 1596__SBML_DOTSBML_DOT__peg.106 and 1596__SBML_DOTSBML_DOT__peg.108.
- H2O [cytosol] + ATP [cytosol] + Butyro-betaine [extracellular] => ADP [cytosol] + Phosphate [cytosol] + H+ [cytosol] + Butyro-betaine [cytosol]. Butyro-betaine ABC transport, encoded by 1596__SBML_DOTSBML_DOT__peg.274 and 1596__SBML_DOTSBML_DOT__peg.275 and 1596__SBML_DOTSBML_DOT__peg.275.
- H2O [cytosol] + ATP [cytosol] + Gly-Cys [extracellular] => ADP [cytosol] + Phosphate [cytosol] + H+ [cytosol] + Gly-Cys [cytosol]. Gly-Cys ABC transporters (EC 3.A.1.5.-), encoded by 1596__SBML_DOTSBML_DOT__peg.38 or 1596__SBML_DOTSBML_DOT__peg.40 or 1596__SBML_DOTSBML_DOT__peg.37 or (1596__SBML_DOTSBML_DOT__peg.1101 or 1596__SBML_DOTSBML_DOT__peg.351 or 1596__SBML_DOTSBML_DOT__peg.41 or 1596__SBML_DOTSBML_DOT__peg.42).
- H+ [extracellular] + XAN [extracellular] <=> H+ [cytosol] + XAN [cytosol]. Xanthine ion-coupled transport (EC 2.A.40.-.-), encoded by 1596__SBML_DOTSBML_DOT__peg.789.
- H2O [cytosol] + ATP [cytosol] + Gly-Gln [extracellular] => ADP [cytosol] + Phosphate [cytosol] + H+ [cytosol] + Gly-Gln [cytosol]. oligopeptide-transporting ATPase (EC 3.6.3.23, 3.A.1.5.-), encoded by 1596__SBML_DOTSBML_DOT__peg.38 or 1596__SBML_DOTSBML_DOT__peg.40 or 1596__SBML_DOTSBML_DOT__peg.37 or (1596__SBML_DOTSBML_DOT__peg.1101 or 1596__SBML_DOTSBML_DOT__peg.351 or 1596__SBML_DOTSBML_DOT__peg.41 or 1596__SBML_DOTSBML_DOT__peg.42).
- H+ [extracellular] + Riboflavin [extracellular] <=> H+ [cytosol] + Riboflavin [cytosol]. riboflavin transport in via proton symport, encoded by 1596__SBML_DOTSBML_DOT__peg.183.
- H+ [extracellular] + D-Alanine [extracellular] <=> H+ [cytosol] + D-Alanine [cytosol]. D-alanine transport via proton symport (EC 2.A.3.1.-), encoded by (1596__SBML_DOTSBML_DOT__peg.1624 or 1596__SBML_DOTSBML_DOT__peg.1751) or (1596__SBML_DOTSBML_DOT__peg.1624 or 1596__SBML_DOTSBML_DOT__peg.1751).
- L-Malate [extracellular] + Na+ [extracellular] <=> L-Malate [cytosol] + Na+ [cytosol]. Na+/malate symporter, encoded by 1596__SBML_DOTSBML_DOT__peg.1867.
- H+ [extracellular] + L-Malate [extracellular] <=> H+ [cytosol] + L-Malate [cytosol]. Maltose permease MAL31 (EC 2.A.56.-.-), encoded by 1596__SBML_DOTSBML_DOT__peg.1867.
- H2O [cytosol] + ATP [cytosol] + BET [extracellular] => ADP [cytosol] + Phosphate [cytosol] + H+ [cytosol] + BET [cytosol]. Glycine betaine transport via ABC system (EC 3.A.1.12.-), encoded by (1596__SBML_DOTSBML_DOT__peg.274 and 1596__SBML_DOTSBML_DOT__peg.275 and 1596__SBML_DOTSBML_DOT__peg.275) or 1596__SBML_DOTSBML_DOT__peg.274.
- H2O [cytosol] + ATP [cytosol] + Gly-Tyr [extracellular] => ADP [cytosol] + Phosphate [cytosol] + H+ [cytosol] + Gly-Tyr [cytosol]. Gly-Try ABC transporters (EC 3.A.1.5.-), encoded by 1596__SBML_DOTSBML_DOT__peg.38 or 1596__SBML_DOTSBML_DOT__peg.40 or 1596__SBML_DOTSBML_DOT__peg.37 or (1596__SBML_DOTSBML_DOT__peg.1101 or 1596__SBML_DOTSBML_DOT__peg.351 or 1596__SBML_DOTSBML_DOT__peg.41 or 1596__SBML_DOTSBML_DOT__peg.42).
- H2O [cytosol] + ATP [cytosol] + fe3 [extracellular] => ADP [cytosol] + Phosphate [cytosol] + H+ [cytosol] + fe3 [cytosol]. ATP phosphohydrolase (ferric-ion-transporting) (EC 3.6.3.30, 7.2.2.e), no gene assigned.
- H+ [cytosol] + Na+ [extracellular] <=> H+ [extracellular] + Na+ [cytosol]. Proton sodium antiport, encoded by 1596__SBML_DOTSBML_DOT__peg.864 or 1596__SBML_DOTSBML_DOT__peg.864.
- Co2+ [cytosol] <=> Co2+ [extracellular]. cobalt transport in/out via permease (no H+), encoded by 1596__SBML_DOTSBML_DOT__peg.1166.
- H2O [cytosol] + ATP [cytosol] + ARSENOBETAINE [extracellular] => ADP [cytosol] + Phosphate [cytosol] + H+ [cytosol] + ARSENOBETAINE [cytosol]. arsenobetaine transport in via ABC system, encoded by 1596__SBML_DOTSBML_DOT__peg.274 and 1596__SBML_DOTSBML_DOT__peg.275 and 1596__SBML_DOTSBML_DOT__peg.275.
- H2O [cytosol] + ATP [cytosol] + L-Methionine S-oxide [extracellular] => ADP [cytosol] + Phosphate [cytosol] + H+ [cytosol] + L-Methionine S-oxide [cytosol]. L-methionine S-oxide transport via ABC system, encoded by 1596__SBML_DOTSBML_DOT__peg.106 and 1596__SBML_DOTSBML_DOT__peg.108.
- 2-Oxoglutarate [extracellular] + H+ [extracellular] <=> 2-Oxoglutarate [cytosol] + H+ [cytosol]. Transport of a-ketoglutarate, extracellular (EC 2.A.1.6.-), encoded by 1596__SBML_DOTSBML_DOT__peg.1867.
- H2O [cytosol] + ATP [cytosol] + Hg2+ [cytosol] => ADP [cytosol] + Phosphate [cytosol] + H+ [cytosol] + Hg2+ [extracellular]. Mercury (Hg+2) ABC transporter, encoded by 1596__SBML_DOTSBML_DOT__peg.1072.
- H2O [cytosol] + ATP [cytosol] + Ala-Leu [extracellular] => ADP [cytosol] + Phosphate [cytosol] + H+ [cytosol] + Ala-Leu [cytosol]. oligopeptide-transporting ATPase (EC 3.6.3.23, 3.A.1.5.-), encoded by 1596__SBML_DOTSBML_DOT__peg.38 or 1596__SBML_DOTSBML_DOT__peg.40 or 1596__SBML_DOTSBML_DOT__peg.37 or (1596__SBML_DOTSBML_DOT__peg.1101 or 1596__SBML_DOTSBML_DOT__peg.351 or 1596__SBML_DOTSBML_DOT__peg.41 or 1596__SBML_DOTSBML_DOT__peg.42).
- H2O [cytosol] + ATP [cytosol] + gly-asp-L [extracellular] => ADP [cytosol] + Phosphate [cytosol] + H+ [cytosol] + gly-asp-L [cytosol]. oligopeptide-transporting ATPase (EC 3.6.3.23), encoded by 1596__SBML_DOTSBML_DOT__peg.38 or 1596__SBML_DOTSBML_DOT__peg.40 or 1596__SBML_DOTSBML_DOT__peg.37 or (1596__SBML_DOTSBML_DOT__peg.1101 or 1596__SBML_DOTSBML_DOT__peg.351 or 1596__SBML_DOTSBML_DOT__peg.41 or 1596__SBML_DOTSBML_DOT__peg.42).
- 0.5 O2 [cytosol] + 2 H+ [cytosol] + Menaquinol 8 [cytosol] => H2O [cytosol] + 2 H+ [extracellular] + Menaquinone 8 [cytosol]. cytochrome oxidase bd (menaquinol-8: 2 protons), encoded by 1596__SBML_DOTSBML_DOT__peg.429 or 1596__SBML_DOTSBML_DOT__peg.428.
- H2O [cytosol] + ATP [cytosol] + D-Ribose [extracellular] => ADP [cytosol] + Phosphate [cytosol] + H+ [cytosol] + D-Ribose [cytosol]. monosaccharide-transporting ATPase (EC 3.6.3.17), encoded by 1596__SBML_DOTSBML_DOT__peg.546.
- H+ [extracellular] + HYXN [extracellular] <=> H+ [cytosol] + HYXN [cytosol]. Hypoxanthine ion-coupled transport, encoded by 1596__SBML_DOTSBML_DOT__peg.1055 or 1596__SBML_DOTSBML_DOT__peg.1058 or 1596__SBML_DOTSBML_DOT__peg.1060 or 1596__SBML_DOTSBML_DOT__peg.1061.
- H2O [cytosol] + ATP [cytosol] + crotonobetaine [extracellular] => ADP [cytosol] + Phosphate [cytosol] + H+ [cytosol] + crotonobetaine [cytosol]. Crotono-betaine ABC transport, encoded by 1596__SBML_DOTSBML_DOT__peg.274 and 1596__SBML_DOTSBML_DOT__peg.275 and 1596__SBML_DOTSBML_DOT__peg.275.
- H2O [cytosol] + ATP [cytosol] + gly-pro-L [extracellular] => ADP [cytosol] + Phosphate [cytosol] + H+ [cytosol] + gly-pro-L [cytosol]. Dipeptide transport via ABC system (gly-pro-L) (EC 3.A.1.5.-), encoded by 1596__SBML_DOTSBML_DOT__peg.38 or 1596__SBML_DOTSBML_DOT__peg.40 or 1596__SBML_DOTSBML_DOT__peg.37 or (1596__SBML_DOTSBML_DOT__peg.1101 or 1596__SBML_DOTSBML_DOT__peg.351 or 1596__SBML_DOTSBML_DOT__peg.41 or 1596__SBML_DOTSBML_DOT__peg.42).
- H2O [cytosol] + ATP [cytosol] + Gly-Leu [extracellular] => ADP [cytosol] + Phosphate [cytosol] + H+ [cytosol] + Gly-Leu [cytosol]. Gly-Leu ABC transporters (EC 3.A.1.5.-), encoded by 1596__SBML_DOTSBML_DOT__peg.38 or 1596__SBML_DOTSBML_DOT__peg.40 or 1596__SBML_DOTSBML_DOT__peg.37 or (1596__SBML_DOTSBML_DOT__peg.1101 or 1596__SBML_DOTSBML_DOT__peg.351 or 1596__SBML_DOTSBML_DOT__peg.41 or 1596__SBML_DOTSBML_DOT__peg.42).
- O2 [extracellular] <=> O2 [cytosol]. O2 transport via diffusion, no gene assigned.
- H2O [cytosol] + ATP [cytosol] + gly-glu-L [extracellular] => ADP [cytosol] + Phosphate [cytosol] + H+ [cytosol] + gly-glu-L [cytosol]. Dipeptide transport via ABC system (gly-glu), encoded by 1596__SBML_DOTSBML_DOT__peg.38 or 1596__SBML_DOTSBML_DOT__peg.40 or 1596__SBML_DOTSBML_DOT__peg.37 or (1596__SBML_DOTSBML_DOT__peg.1101 or 1596__SBML_DOTSBML_DOT__peg.351 or 1596__SBML_DOTSBML_DOT__peg.41 or 1596__SBML_DOTSBML_DOT__peg.42).
- H2O [cytosol] + ATP [cytosol] + Ala-Gln [extracellular] => ADP [cytosol] + Phosphate [cytosol] + H+ [cytosol] + Ala-Gln [cytosol]. oligopeptide-transporting ATPase (EC 3.6.3.23, 3.A.1.5.-), encoded by 1596__SBML_DOTSBML_DOT__peg.38 or 1596__SBML_DOTSBML_DOT__peg.40 or 1596__SBML_DOTSBML_DOT__peg.37 or (1596__SBML_DOTSBML_DOT__peg.1101 or 1596__SBML_DOTSBML_DOT__peg.351 or 1596__SBML_DOTSBML_DOT__peg.41 or 1596__SBML_DOTSBML_DOT__peg.42).
- H+ [extracellular] + Uracil [extracellular] <=> H+ [cytosol] + Uracil [cytosol]. Uracil permease (EC 2.A.40.-.-), encoded by 1596__SBML_DOTSBML_DOT__peg.1882.
- H2O [cytosol] + ATP [cytosol] + met-L-ala-L [extracellular] => ADP [cytosol] + Phosphate [cytosol] + H+ [cytosol] + met-L-ala-L [cytosol]. Dipeptide transport via ABC system (met-ala) (EC 3.A.1.5.-), encoded by 1596__SBML_DOTSBML_DOT__peg.38 or 1596__SBML_DOTSBML_DOT__peg.40 or 1596__SBML_DOTSBML_DOT__peg.37 or (1596__SBML_DOTSBML_DOT__peg.1101 or 1596__SBML_DOTSBML_DOT__peg.351 or 1596__SBML_DOTSBML_DOT__peg.41 or 1596__SBML_DOTSBML_DOT__peg.42).
- H2O [cytosol] + ATP [cytosol] + gly-asn-L [extracellular] => ADP [cytosol] + Phosphate [cytosol] + H+ [cytosol] + gly-asn-L [cytosol]. Dipeptide transport via ABC system (gly-asn) (EC 3.A.1.5.-), encoded by 1596__SBML_DOTSBML_DOT__peg.38 or 1596__SBML_DOTSBML_DOT__peg.40 or 1596__SBML_DOTSBML_DOT__peg.37 or (1596__SBML_DOTSBML_DOT__peg.1101 or 1596__SBML_DOTSBML_DOT__peg.351 or 1596__SBML_DOTSBML_DOT__peg.41 or 1596__SBML_DOTSBML_DOT__peg.42).
- K+ [extracellular] <=> K+ [cytosol]. Potassium uptake (EC 1.A.1.-.-), encoded by 1596__SBML_DOTSBML_DOT__peg.727.
- H2O [cytosol] + ATP [cytosol] + Ala-His [extracellular] => ADP [cytosol] + Phosphate [cytosol] + H+ [cytosol] + Ala-His [cytosol]. oligopeptide-transporting ATPase (EC 3.6.3.23, 3.A.1.5.-), encoded by 1596__SBML_DOTSBML_DOT__peg.38 or 1596__SBML_DOTSBML_DOT__peg.40 or 1596__SBML_DOTSBML_DOT__peg.37 or (1596__SBML_DOTSBML_DOT__peg.1101 or 1596__SBML_DOTSBML_DOT__peg.351 or 1596__SBML_DOTSBML_DOT__peg.41 or 1596__SBML_DOTSBML_DOT__peg.42).
- CO2 [extracellular] <=> CO2 [cytosol]. CO2 transporter via diffusion, no gene assigned.
- H2O [cytosol] + ATP [cytosol] + meso-2,6-Diaminopimelate [extracellular] => ADP [cytosol] + Phosphate [cytosol] + H+ [cytosol] + meso-2,6-Diaminopimelate [cytosol]. M-diaminopimelic acid ABC transport (EC 7.4.2.-), no gene assigned.
- L-Lysine [extracellular] + H+ [extracellular] => L-Lysine [cytosol] + H+ [cytosol]. L-lysine reversible transport via proton symport, no gene assigned.
- H+ [extracellular] + Thiamin [extracellular] => H+ [cytosol] + Thiamin [cytosol]. Thiamine transporter, no gene assigned.
- L-Arginine [extracellular] + H+ [extracellular] => L-Arginine [cytosol] + H+ [cytosol]. ARGt2, no gene assigned.
- Menaquinone 7 [extracellular] => Menaquinone 7 [cytosol]. Menaquinone transport, no gene assigned.
- Ca2+ [extracellular] + H+ [cytosol] => Ca2+ [cytosol] + H+ [extracellular]. calcium transport in/out via proton antiporter (EC 2.A.19.-.-), no gene assigned.
- Mn2+ [extracellular] + H+ [extracellular] => Mn2+ [cytosol] + H+ [cytosol]. manganese transport in via proton symport (EC 2.A.55.-.-), no gene assigned.
- Cl- [extracellular] => Cl- [cytosol]. chlorideion transport out via diffusion, no gene assigned.
- H+ [extracellular] + ocdca [extracellular] => H+ [cytosol] + ocdca [cytosol]. Octadecanoate transport via proton symport, no gene assigned.
- Nicotinamide ribonucleotide [extracellular] => Nicotinamide ribonucleotide [cytosol]. NMN permease, no gene assigned.
- L-Tryptophan [extracellular] + H+ [extracellular] => L-Tryptophan [cytosol] + H+ [cytosol]. L-tryptophan transport in via proton symport (EC 2.A.3.1.-), no gene assigned.
- H2O [cytosol] + ATP [cytosol] + Spermidine [extracellular] => ADP [cytosol] + Phosphate [cytosol] + H+ [cytosol] + Spermidine [cytosol]. spermidine transport via ABC system (EC 3.6.3.31), no gene assigned.
- H+ [extracellular] + L-Valine [extracellular] => H+ [cytosol] + L-Valine [cytosol]. L-valine transport in via proton symport, no gene assigned.
- PAN [extracellular] + Na+ [extracellular] => PAN [cytosol] + Na+ [cytosol]. Pantothenate sodium symporter, no gene assigned.
- Sulfate [extracellular] + H+ [extracellular] => Sulfate [cytosol] + H+ [cytosol]. sulfate transport in via proton symport (EC 2.A.53.-.-), no gene assigned.
- H+ [extracellular] + Putrescine [extracellular] => H+ [cytosol] + Putrescine [cytosol]. Transport of putrescine, extracellular, no gene assigned.
- H2O [cytosol] + ATP [cytosol] + Heme [extracellular] => ADP [cytosol] + Phosphate [cytosol] + Heme [cytosol] + H+ [cytosol]. Heme transport via ABC system, no gene assigned.
- H+ [extracellular] + Folate [extracellular] => H+ [cytosol] + Folate [cytosol]. folate transport via proton simport, no gene assigned.
- H+ [extracellular] + L-Isoleucine [extracellular] => H+ [cytosol] + L-Isoleucine [cytosol]. Branched chain amino acid:H+ symporter (Isoleucine), no gene assigned.
- H2O [cytosol] + ATP [cytosol] + Cu2+ [extracellular] => ADP [cytosol] + Phosphate [cytosol] + Cu2+ [cytosol] + H+ [cytosol]. Copper transport via ABC system, encoded by 1596__SBML_DOTSBML_DOT__peg.1072.
- H2O [cytosol] + ATP [cytosol] + Cu2+ [cytosol] => ADP [cytosol] + Phosphate [cytosol] + Cu2+ [extracellular] + H+ [cytosol]. Copper-transporting ATPase (EC 3.6.3.-, 3.6.3.4, 3.A.3.-.-), encoded by 1596__SBML_DOTSBML_DOT__peg.1072.
- H2O [cytosol] + ATP [cytosol] + Mg [extracellular] => ADP [cytosol] + Phosphate [cytosol] + H+ [cytosol] + Mg [cytosol]. Mg2+-importing ATPase (EC 3.6.3.2, 7.2.2.m), no gene assigned.
- Mg [cytosol] <=> Mg [extracellular]. magnesium transport in/out via permease (no H+) (EC 1.A.35.-.-), encoded by 1596__SBML_DOTSBML_DOT__peg.1166.

Subsystem: Transport